One subsystem of AGORA2 Escherichia coli DEC10A, a genome-scale metabolic model of Escherichia coli DEC10A, version 2.01: 18 reactions and 23 genes.

reaction | equation | compartment | EC | gene rule | PMID
5-Hydroxy-L-Tryptophan Decarboxy-Lyase | 5-hydroxy-L-tryptophan + proton -> Carbon dioxide + Serotonin | cytosol | 4.1.1.28 | BD17_RS25350 or WP_001005579.1 | -
5-Hydroxykynurenamine Decarboxy-Lyase | 5-hydroxykynurenine + proton -> 5-Hydroxykynurenamine + Carbon dioxide | cytosol | 4.1.1.28 | BD17_RS25350 or WP_001005579.1 | -
Acetyl Coenzyme A C-Acetyltransferase | 2 Acetyl-CoA <-> Acetoacetyl-CoA + Coenzyme A | cytosol | 2.3.1.9 | (BD17_RS15950 or BD17_RS23580) or (BD17_RS18750 or BD17_RS15950 or BD17_RS23580) | -
anthranilate synthase | chorismate + L-glutamine -> anthranilate + L-glutamate + proton + Pyruvate | cytosol | 4.1.3.27 | 868180.3.1846_2_5.peg or 868180.3.1847_1.peg | -
anthranilate phosphoribosyltransferase | anthranilate + 5-Phospho-alpha-D-ribose 1-diphosphate -> Diphosphate + N-(5-Phospho-D-ribosyl)anthranilate | cytosol | 2.4.2.18 | 868180.3.1846_2_5.peg | -
phosphoribosylanthranilate isomerase | N-(5-Phospho-D-ribosyl)anthranilate <-> 1-(2-Carboxyphenylamino)-1-deoxy-D-ribulose 5-phosphate | cytosol | 5.3.1.24 | 868180.3.1845_9_6.peg | -
indole-3-glycerol-phosphate synthase | 1-(2-Carboxyphenylamino)-1-deoxy-D-ribulose 5-phosphate + proton -> C-(3-Indolyl)-glycerol 3-phosphate + Carbon dioxide + Water | cytosol | 4.1.1.48 | 868180.3.1845_9_6.peg | -
tryptophan synthase (indoleglycerol phosphate) | C-(3-Indolyl)-glycerol 3-phosphate + L-serine -> Glyceraldehyde 3-phosphate + Water + L-tryptophan | cytosol | 4.2.1.20 | 868180.3.1843_10.peg or 868180.3.1844_11.peg | -
(1S,2R)-1-C-(indol-3-yl)glycerol 3-phosphate | C-(3-Indolyl)-glycerol 3-phosphate <-> Glyceraldehyde 3-phosphate + Indole | cytosol | 4.2.1.20 | (BD17_RS09195 and BD17_RS09190) or BD17_RS02445 | -
tryptophan synthase (indole) | Indole + L-serine -> Water + L-tryptophan | cytosol | 4.2.1.122, 4.2.1.20 | (BD17_RS09190 and BD17_RS09195) or BD17_RS02445 | -
L-Tryptophan Decarboxy-Lyase | proton + L-tryptophan -> Carbon dioxide + Tryptamine | cytosol | 4.1.1.28 | BD17_RS25350 or WP_001005579.1 | -
Tryptophan 2-monooxygenase | O2 + L-tryptophan -> Carbon dioxide + Water + Indole-3-acetamide | cytosol | 1.13.12.3 | - | -
Tryptophanase (L-tryptophan) irreversible | Water + L-tryptophan -> Indole + Ammonium + Pyruvate | cytosol | - | - | -
anthranilate synthase 2 | chorismate + Ammonium -> anthranilate + Water + proton + Pyruvate | cytosol | 4.1.3.27 | (BD17_RS09205 and BD17_RS09210) or (WP_000052197.1 or BD17_RS02280) | -
5-(2-Formylethyl)-4,6-dihydroxypicolinate: NADP+ Oxidoreductase | 5-(beta-Formylethyl)-4,6-dihydroxypicolinate + Water + Nicotinamide adenine dinucleotide phosphate <-> 5-(beta-Carboxyethyl)-4,6-dihydroxypicolinate + 2 proton + Nicotinamide adenine dinucleotide phosphate - reduced | cytosol | - | WP_000799956.1 or BD17_RS22070 or WP_001289165.1 | -
5-(2-Formylethyl)-4,6-dihydroxypicolinate: NAD+ Oxidoreductase | 5-(beta-Formylethyl)-4,6-dihydroxypicolinate + Water + Nicotinamide adenine dinucleotide <-> 5-(beta-Carboxyethyl)-4,6-dihydroxypicolinate + 2 proton + Nicotinamide adenine dinucleotide - reduced | cytosol | - | WP_000799956.1 or WP_001289165.1 or BD17_RS22070 | -
Catalase | 2 3-hydroxyanthranilate + 4 O2 -> Cinnavalininate + 2 Hydrogen peroxide + 4 proton + 2 superoxide | cytosol | 1.11.1.6 | BD17_RS23035 or BD17_RS11795 | -
Picolinic Acid Decarboxylase | cis,cis-2-amino-3-(3-oxoprop-1-enyl)but-2-enedioate + proton -> 2-aminomuconate 6-semialdehyde(1-) + Carbon dioxide | cytosol | 4.1.1.45 | WP_001265681.1 | -

Genes: BD17_RS25350, WP_001005579.1, BD17_RS15950, BD17_RS23580, BD17_RS18750, 868180.3.1846_2_5.peg, 868180.3.1847_1.peg, BD17_RS09205, BD17_RS09210, WP_000052197.1, BD17_RS02280, WP_000799956.1, BD17_RS22070, WP_001289165.1, BD17_RS23035, BD17_RS11795, 868180.3.1845_9_6.peg, WP_001265681.1, 868180.3.1843_10.peg, 868180.3.1844_11.peg, BD17_RS09190, BD17_RS09195, BD17_RS02445

Subsystem: Tryptophan metabolism